2-Oxocarboxylic acid metabolism - Parafrankia sp. EAN1pec
KEGG pathway fre01210
Organism: Parafrankia sp. EAN1pec (Prokaryotes > Bacteria > Actinomycetota > Parafrankia)
The steps and any description are KEGG's general ones. This genome's genes are matched to them by orthology.
Class: Pathway map

2-Oxocarboxylic acids, also called 2-oxo acids and alpha-keto acids, are the most elementary set of metabolites that includes pyruvate (2-oxopropanoate), 2-oxobutanoate, oxaloacetate (2-oxosuccinate) and 2-oxoglutarate. This diagram illustrates the architecture of chain extension and modification reaction modules for 2-oxocarboxylic acids. The chain extension module RM001 is a tricarboxylic pathway where acetyl-CoA derived carbon is used to extend the chain length by one. The chain modification modules RM002 (including RM032) and RM033, together with a reductive amination step (RC00006 or RC00036), generate basic and branched-chain amino acids, respectively. The modification module RM030 is used in the biosynthesis of glucosinolates, a class of plant secondary metabolites, for conversion to oxime followed by addition of thio-glucose moiety. Furthermore, the chain extension from 2-oxoadipate to 2-oxosuberate is followed by coenzyme B biosynthesis in methonogenic archaea.

Valine/isoleucine biosynthesis, pyruvate => valine / 2-oxobutanoate => isoleucine (module M00019, complete in this genome)
Step 1: Pyruvate => (S)-2-Acetolactate. (S)-2-Acetolactate + CO2 <=> 2 Pyruvate (R00226, EC 2.2.1.6). Catalysed by acetolactate synthase I/II/III large subunit: Franean1_1090, Franean1_3698, Franean1_3715; acetolactate synthase I/III small subunit: Franean1_1091.
Step 2: (S)-2-Acetolactate <=> 3-Hydroxy-3-methyl-2-oxobutanoic acid (R05071, EC 1.1.1.86). Catalysed by ketol-acid reductoisomerase: Franean1_1092.
Step 3: 3-Hydroxy-3-methyl-2-oxobutanoic acid => (R)-2,3-Dihydroxy-3-methylbutanoate. (R)-2,3-Dihydroxy-3-methylbutanoate + NADP+ <=> 3-Hydroxy-3-methyl-2-oxobutanoic acid + NADPH + H+ (R04440, EC 1.1.1.86). Catalysed by ketol-acid reductoisomerase: Franean1_1092.
* Alternative to steps 2-3: (S)-2-Acetolactate => (R)-2,3-Dihydroxy-3-methylbutanoate. (R)-2,3-Dihydroxy-3-methylbutanoate + NADP+ <=> (S)-2-Acetolactate + NADPH + H+ (R04439, EC 1.1.1.86). Catalysed by ketol-acid reductoisomerase: Franean1_1092.
Step 4: (R)-2,3-Dihydroxy-3-methylbutanoate => 3-Methyl-2-oxobutanoic acid. (R)-2,3-Dihydroxy-3-methylbutanoate <=> 3-Methyl-2-oxobutanoic acid + H2O (R04441, EC 4.2.1.9). Catalysed by dihydroxy-acid dehydratase: Franean1_7305.
Step 5: 3-Methyl-2-oxobutanoic acid <=> L-Valine. L-Valine + 2-Oxoglutarate <=> 3-Methyl-2-oxobutanoic acid + L-Glutamate (R01214, EC 2.6.1.42). Catalysed by branched-chain amino acid aminotransferase: Franean1_1099.
Step 6: New starting compound: 2-Oxobutanoate => (S)-2-Aceto-2-hydroxybutanoate. Pyruvate + 2-Oxobutanoate <=> (S)-2-Aceto-2-hydroxybutanoate + CO2 (R08648, EC 2.2.1.6). Catalysed by acetolactate synthase I/II/III large subunit: Franean1_1090, Franean1_3698, Franean1_3715; acetolactate synthase I/III small subunit: Franean1_1091.
Step 7: (S)-2-Aceto-2-hydroxybutanoate <=> (R)-3-Hydroxy-3-methyl-2-oxopentanoate (R05069, EC 1.1.1.86). Catalysed by ketol-acid reductoisomerase: Franean1_1092.
Step 8: (R)-3-Hydroxy-3-methyl-2-oxopentanoate => (R)-2,3-Dihydroxy-3-methylpentanoate. (R)-2,3-Dihydroxy-3-methylpentanoate + NADP+ <=> (R)-3-Hydroxy-3-methyl-2-oxopentanoate + NADPH + H+ (R05068, EC 1.1.1.86). Catalysed by ketol-acid reductoisomerase: Franean1_1092.
Step 9: (R)-2,3-Dihydroxy-3-methylpentanoate => (S)-3-Methyl-2-oxopentanoic acid. (R)-2,3-Dihydroxy-3-methylpentanoate <=> (S)-3-Methyl-2-oxopentanoic acid + H2O (R05070, EC 4.2.1.9). Catalysed by dihydroxy-acid dehydratase: Franean1_7305.
Step 10: (S)-3-Methyl-2-oxopentanoic acid <=> L-Isoleucine. L-Isoleucine + 2-Oxoglutarate <=> (S)-3-Methyl-2-oxopentanoic acid + L-Glutamate (R02199, EC 2.6.1.42). Catalysed by branched-chain amino acid aminotransferase: Franean1_1099.

Citrate cycle, first carbon oxidation, oxaloacetate => 2-oxoglutarate (module M00010, complete in this genome)
Step 1: Oxaloacetate + Acetyl-CoA => Citrate. Citrate + CoA <=> Acetyl-CoA + H2O + Oxaloacetate (R00351, EC 2.3.3.1). Catalysed by citrate synthase: Franean1_7227, Franean1_7229.
Step 2: Citrate => Isocitrate. Citrate <=> cis-Aconitate + H2O (R01325, EC 4.2.1.3). Catalysed by aconitate hydratase A / 2-methylisocitrate dehydratase: Franean1_2167. Then: Isocitrate <=> cis-Aconitate + H2O (R01900, EC 4.2.1.3). Catalysed by aconitate hydratase A / 2-methylisocitrate dehydratase: Franean1_2167. Alternatively: Citrate <=> Isocitrate (R01324, EC 4.2.1.3). Catalysed by aconitate hydratase A / 2-methylisocitrate dehydratase: Franean1_2167.
Step 3: Isocitrate => 2-Oxoglutarate. Isocitrate + NADP+ <=> Oxalosuccinate + NADPH + H+ (R01899, EC 1.1.1.42). Catalysed by isocitrate dehydrogenase: Franean1_4274. Then: Oxalosuccinate <=> 2-Oxoglutarate + CO2 (R00268, EC 1.1.1.42). Catalysed by isocitrate dehydrogenase: Franean1_4274. Alternatively: Isocitrate + NADP+ <=> 2-Oxoglutarate + CO2 + NADPH + H+ (R00267, EC 1.1.1.42). Catalysed by isocitrate dehydrogenase: Franean1_4274.

Ornithine biosynthesis, glutamate => ornithine (module M00028, complete in this genome)
Step 1: L-Glutamate => N-Acetyl-L-glutamate. Acetyl-CoA + L-Glutamate <=> CoA + N-Acetyl-L-glutamate (R00259, EC 2.3.1.1). Catalysed by glutamate N-acetyltransferase / amino-acid N-acetyltransferase: Franean1_1738, Franean1_4506; N-acetylglutamate synthase: Franean1_0167.
Step 2: N-Acetyl-L-glutamate => N-Acetyl-L-glutamate 5-phosphate. ATP + N-Acetyl-L-glutamate <=> ADP + N-Acetyl-L-glutamate 5-phosphate (R02649, EC 2.7.2.8). Catalysed by acetylglutamate kinase: Franean1_1739.
Step 3: N-Acetyl-L-glutamate 5-phosphate => N-Acetyl-L-glutamate 5-semialdehyde. N-Acetyl-L-glutamate 5-semialdehyde + Orthophosphate + NADP+ <=> N-Acetyl-L-glutamate 5-phosphate + NADPH + H+ (R03443, EC 1.2.1.38). Catalysed by N-acetyl-gamma-glutamyl-phosphate reductase: Franean1_1737.
Step 4: N-Acetyl-L-glutamate 5-semialdehyde => N-Acetylornithine. N-Acetylornithine + 2-Oxoglutarate <=> N-Acetyl-L-glutamate 5-semialdehyde + L-Glutamate (R02283, EC 2.6.1.11). Catalysed by acetylornithine/N-succinyldiaminopimelate aminotransferase: Franean1_1740.
Step 5: N-Acetylornithine => L-Ornithine. N-Acetylornithine + L-Glutamate <=> L-Ornithine + N-Acetyl-L-glutamate (R02282, EC 2.3.1.35). Catalysed by glutamate N-acetyltransferase / amino-acid N-acetyltransferase: Franean1_1738, Franean1_4506.

Leucine biosynthesis, 2-oxoisovalerate => 2-oxoisocaproate (module M00432, complete in this genome)
Step 1: 3-Methyl-2-oxobutanoic acid + Acetyl-CoA => alpha-Isopropylmalate. alpha-Isopropylmalate + CoA <=> Acetyl-CoA + 3-Methyl-2-oxobutanoic acid + H2O (R01213, EC 2.3.3.13). Catalysed by 2-isopropylmalate synthase: Franean1_1095, Franean1_1102.
Step 2: alpha-Isopropylmalate => (2R,3S)-3-Isopropylmalate. alpha-Isopropylmalate <=> 2-Isopropylmaleate + H2O (R03968, EC 4.2.1.33). Catalysed by 3-isopropylmalate/(R)-2-methylmalate dehydratase large subunit: Franean1_1113; 3-isopropylmalate/(R)-2-methylmalate dehydratase small subunit: Franean1_1114. Then: (2R,3S)-3-Isopropylmalate <=> 2-Isopropylmaleate + H2O (R04001, EC 4.2.1.33). Catalysed by 3-isopropylmalate/(R)-2-methylmalate dehydratase large subunit: Franean1_1113; 3-isopropylmalate/(R)-2-methylmalate dehydratase small subunit: Franean1_1114.
Step 3: (2R,3S)-3-Isopropylmalate => 4-Methyl-2-oxopentanoate. (2R,3S)-3-Isopropylmalate + NAD+ <=> (2S)-2-Isopropyl-3-oxosuccinate + NADH + H+ (R04426, EC 1.1.1.85). Catalysed by 3-isopropylmalate dehydrogenase: Franean1_1098. Then: 4-Methyl-2-oxopentanoate + CO2 <=> (2S)-2-Isopropyl-3-oxosuccinate (R01652). Non-enzymatic.

Ectoine biosynthesis, aspartate => ectoine (module M00033, partly present)
Step 1: L-Aspartate => 4-Phospho-L-aspartate. ATP + L-Aspartate <=> ADP + 4-Phospho-L-aspartate (R00480, EC 2.7.2.4). Catalysed by aspartate kinase: Franean1_6573.
Step 2: 4-Phospho-L-aspartate => L-Aspartate 4-semialdehyde. L-Aspartate 4-semialdehyde + Orthophosphate + NADP+ <=> 4-Phospho-L-aspartate + NADPH + H+ (R02291, EC 1.2.1.11). Catalysed by aspartate-semialdehyde dehydrogenase: Franean1_6574.
Step 3: L-Aspartate 4-semialdehyde => L-2,4-Diaminobutanoate. L-Glutamate + L-Aspartate 4-semialdehyde <=> 2-Oxoglutarate + L-2,4-Diaminobutanoate (R06977, EC 2.6.1.76). Catalysed by diaminobutyrate-2-oxoglutarate transaminase: Franean1_0662.
Step 4: L-2,4-Diaminobutanoate => N(gamma)-Acetyldiaminobutyrate. Reaction R06978. No gene is listed for this step.
Step 5: N(gamma)-Acetyldiaminobutyrate => Ectoine. Reaction R06979. No gene is listed for this step.

Isoleucine biosynthesis, pyruvate => 2-oxobutanoate (module M00535, partly present)
Step 1: Pyruvate => (R)-2-Methylmalate. Reaction R07399. No gene is listed for this step.
Step 2: (R)-2-Methylmalate => 2-Methylmaleate. (R)-2-Methylmalate <=> 2-Methylmaleate + H2O (R03896, EC 4.2.1.35). Catalysed by 3-isopropylmalate/(R)-2-methylmalate dehydratase large subunit: Franean1_1113; 3-isopropylmalate/(R)-2-methylmalate dehydratase small subunit: Franean1_1114.
Step 3: 2-Methylmaleate => D-erythro-3-Methylmalate. 2-Methylmaleate + H2O <=> D-erythro-3-Methylmalate (R03898, EC 4.2.1.35). Catalysed by 3-isopropylmalate/(R)-2-methylmalate dehydratase large subunit: Franean1_1113; 3-isopropylmalate/(R)-2-methylmalate dehydratase small subunit: Franean1_1114.
Step 4: D-erythro-3-Methylmalate => 2-Oxobutanoate. 2-Oxobutanoate + CO2 + NADH + H+ <=> D-erythro-3-Methylmalate + NAD+ (R00994, EC 1.1.1.85). Catalysed by 3-isopropylmalate dehydrogenase: Franean1_1098.

Further reactions
* 2-Oxoglutarate <=> L-Glutamate. L-Alanine + 2-Oxoglutarate <=> Pyruvate + L-Glutamate (R00258, EC 2.6.1.2). Catalysed by alanine-synthesizing transaminase: Franean1_7259.
* Links 2-Oxoglutarate + L-Phenylalanine and L-Glutamate + Phenylpyruvate. L-Phenylalanine + 2-Oxoglutarate <=> Phenylpyruvate + L-Glutamate (R00694, EC 2.6.1.1). Catalysed by aspartate aminotransferase: Franean1_6064.
* Links 2-Oxoglutarate + L-Tyrosine and L-Glutamate + 3-(4-Hydroxyphenyl)pyruvate. L-Tyrosine + 2-Oxoglutarate <=> 3-(4-Hydroxyphenyl)pyruvate + L-Glutamate (R00734, EC 2.6.1.1). Catalysed by aspartate aminotransferase: Franean1_6064.
* 2-Oxoglutarate => Succinyl-CoA. 2 Reduced ferredoxin + Succinyl-CoA + CO2 + 2 H+ <=> 2 Oxidized ferredoxin + 2-Oxoglutarate + CoA (R01197, EC 1.2.7.11, 1.2.7.3). Catalysed by 2-oxoglutarate/2-oxoacid ferredoxin oxidoreductase subunit alpha: Franean1_6077, Franean1_6867; 2-oxoglutarate/2-oxoacid ferredoxin oxidoreductase subunit beta: Franean1_6078, Franean1_6866.
* 2-Oxoglutarate => Succinyl-CoA. 2-Oxoglutarate + CoA + NAD+ <=> Succinyl-CoA + CO2 + NADH + H+ (R08549, EC 1.2.1.105). Catalysed by dihydrolipoyl dehydrogenase: Franean1_1780, Franean1_5475; multifunctional 2-oxoglutarate metabolism enzyme: Franean1_0984.
* 2-Oxoadipate => Glutaryl-CoA. 2-Oxoadipate + CoA + NAD+ <=> Glutaryl-CoA + CO2 + NADH + H+ (R01933, EC 1.2.1.-). Catalysed by dihydrolipoyl dehydrogenase: Franean1_1780, Franean1_5475.
* 2-Oxoadipate <=> L-2-Aminoadipate. L-2-Aminoadipate + 2-Oxoglutarate <=> 2-Oxoadipate + L-Glutamate (R01939, EC 2.6.1.39). Catalysed by 2-aminoadipate transaminase: Franean1_1670, Franean1_6710.
* Pyruvate => Acetyl-CoA. Pyruvate + CoA + NAD+ <=> Acetyl-CoA + CO2 + NADH + H+ (R00209, EC 1.2.1.104). Catalysed by pyruvate dehydrogenase E1 component: Franean1_1860, Franean1_2228, Franean1_7017; dihydrolipoyl dehydrogenase: Franean1_1780, Franean1_5475; pyruvate dehydrogenase E2 component (dihydrolipoyllysine-residue acetyltransferase): Franean1_1779.
* Pyruvate => Acetyl-CoA. 2 Reduced ferredoxin + Acetyl-CoA + CO2 + 2 H+ <=> 2 Oxidized ferredoxin + Pyruvate + CoA (R01196, EC 1.2.7.11). Catalysed by 2-oxoglutarate/2-oxoacid ferredoxin oxidoreductase subunit alpha: Franean1_6077, Franean1_6867; 2-oxoglutarate/2-oxoacid ferredoxin oxidoreductase subunit beta: Franean1_6078, Franean1_6866.
* 3-Methyl-2-oxobutanoic acid => 2-Methylpropanoyl-CoA. 3-Methyl-2-oxobutanoic acid + CoA + NAD+ <=> 2-Methylpropanoyl-CoA + CO2 + NADH + H+ (R01210, EC 1.2.1.25). Catalysed by 2-oxoisovalerate dehydrogenase E1 component subunit alpha: Franean1_1597, Franean1_2499, Franean1_7267; 2-oxoisovalerate dehydrogenase E1 component subunit beta: Franean1_1596, Franean1_7268; dihydrolipoyl dehydrogenase: Franean1_1780, Franean1_5475; 2-oxoisovalerate dehydrogenase E2 component (dihydrolipoyl transacylase): Franean1_1595, Franean1_7269.
* 2-Oxobutanoate <=> (S)-2-Aminobutanoate. (S)-2-Aminobutanoate + 2-Oxoglutarate <=> 2-Oxobutanoate + L-Glutamate (R10991, EC 2.6.1.42). Catalysed by branched-chain amino acid aminotransferase: Franean1_1099.
* (S)-3-Methyl-2-oxopentanoic acid => (S)-2-Methylbutanoyl-CoA. (S)-3-Methyl-2-oxopentanoic acid + CoA + NAD+ <=> (S)-2-Methylbutanoyl-CoA + CO2 + NADH + H+ (R03171, EC 1.2.1.25). Catalysed by 2-oxoisovalerate dehydrogenase E1 component subunit alpha: Franean1_1597, Franean1_2499, Franean1_7267; 2-oxoisovalerate dehydrogenase E1 component subunit beta: Franean1_1596, Franean1_7268; dihydrolipoyl dehydrogenase: Franean1_1780, Franean1_5475; 2-oxoisovalerate dehydrogenase E2 component (dihydrolipoyl transacylase): Franean1_1595, Franean1_7269.
* Oxaloacetate <=> L-Aspartate. L-Aspartate + 2-Oxoglutarate <=> Oxaloacetate + L-Glutamate (R00355, EC 2.6.1.1). Catalysed by aspartate aminotransferase: Franean1_6064.
* alpha-Isopropylmalate => (2R,3S)-3-Isopropylmalate. (2R,3S)-3-Isopropylmalate <=> alpha-Isopropylmalate (R10170, EC 4.2.1.33). Catalysed by 3-isopropylmalate/(R)-2-methylmalate dehydratase large subunit: Franean1_1113; 3-isopropylmalate/(R)-2-methylmalate dehydratase small subunit: Franean1_1114.
* (2R,3S)-3-Isopropylmalate => 4-Methyl-2-oxopentanoate. (2R,3S)-3-Isopropylmalate + NAD+ <=> 4-Methyl-2-oxopentanoate + CO2 + NADH + H+ (R10052, EC 1.1.1.85). Catalysed by 3-isopropylmalate dehydrogenase: Franean1_1098.
* 4-Methyl-2-oxopentanoate <=> L-Leucine. L-Leucine + 2-Oxoglutarate <=> 4-Methyl-2-oxopentanoate + L-Glutamate (R01090, EC 2.6.1.42). Catalysed by branched-chain amino acid aminotransferase: Franean1_1099.
* 4-Methyl-2-oxopentanoate => 3-Methylbutanoyl-CoA. 4-Methyl-2-oxopentanoate + CoA + NAD+ <=> 3-Methylbutanoyl-CoA + CO2 + NADH + H+ (R01651, EC 1.2.1.25). Catalysed by 2-oxoisovalerate dehydrogenase E1 component subunit alpha: Franean1_1597, Franean1_2499, Franean1_7267; 2-oxoisovalerate dehydrogenase E1 component subunit beta: Franean1_1596, Franean1_7268; dihydrolipoyl dehydrogenase: Franean1_1780, Franean1_5475; 2-oxoisovalerate dehydrogenase E2 component (dihydrolipoyl transacylase): Franean1_1595, Franean1_7269.
* L-Alanine <=> Pyruvate. L-Alanine + Glyoxylate <=> Pyruvate + Glycine (R00369, EC 2.6.1.-). Catalysed by 2-aminoadipate transaminase: Franean1_1670, Franean1_6710.
* 2-(2'-Methylthio)ethylmalic acid <=> 3-(2'-Methylthio)ethylmalic acid (R08620, EC 4.2.1.170). Catalysed by 3-isopropylmalate/(R)-2-methylmalate dehydratase large subunit: Franean1_1113.
* Links 2-Oxo-5-methylthiopentanoic acid and Homomethionine. 2-Oxo-5-methylthiopentanoic acid + L-Amino acid <=> Homomethionine + 2-Oxo acid (R08622, EC 2.6.1.-). Catalysed by branched-chain amino acid aminotransferase: Franean1_1099.
* 2-(3'-Methylthio)propylmalic acid <=> 3-(3'-Methylthio)propylmalic acid (R08624, EC 4.2.1.170). Catalysed by 3-isopropylmalate/(R)-2-methylmalate dehydratase large subunit: Franean1_1113.
* Links 2-Oxo-6-methylthiohexanoic acid and Dihomomethionine. 2-Oxo-6-methylthiohexanoic acid + L-Amino acid <=> Dihomomethionine + 2-Oxo acid (R08626, EC 2.6.1.-). Catalysed by branched-chain amino acid aminotransferase: Franean1_1099.
* 2-(4'-Methylthio)butylmalic acid <=> 3-(4'-Methylthio)butylmalic acid (R08628, EC 4.2.1.170). Catalysed by 3-isopropylmalate/(R)-2-methylmalate dehydratase large subunit: Franean1_1113.
* 2-(5'-Methylthio)pentylmalic acid <=> 3-(5'-Methylthio)pentylmalic acid (R08634, EC 4.2.1.170). Catalysed by 3-isopropylmalate/(R)-2-methylmalate dehydratase large subunit: Franean1_1113.
* 2-(6'-Methylthio)hexylmalic acid <=> 3-(6'-Methylthio)hexylmalic acid (R08641, EC 4.2.1.170). Catalysed by 3-isopropylmalate/(R)-2-methylmalate dehydratase large subunit: Franean1_1113.
* 2-(7'-Methylthio)heptylmalic acid <=> 3-(7'-Methylthio)heptylmalic acid (R08645, EC 4.2.1.170). Catalysed by 3-isopropylmalate/(R)-2-methylmalate dehydratase large subunit: Franean1_1113.

Modules complete in this genome
* Valine/isoleucine biosynthesis, pyruvate => valine / 2-oxobutanoate => isoleucine (M00019)
* Ornithine biosynthesis, glutamate => ornithine (M00028)
* Citrate cycle, first carbon oxidation, oxaloacetate => 2-oxoglutarate (M00010)
* Citrate cycle, second carbon oxidation, 2-oxoglutarate => oxaloacetate (M00011)
* Leucine biosynthesis, 2-oxoisovalerate => 2-oxoisocaproate (M00432)
* Pyruvate oxidation, pyruvate => acetyl-CoA (M00307)
